SRR9205702.asm1 (Gibbons-Lab/2021_microbiome_course_data): Glutamate metabolism
Organism: an organism or community that the file does not name
8 reactions and 10 genes.
The model file names no subsystems; reactions are grouped by the subsystem or pathway that their identifiers have in BiGG, VMH, KEGG or MetaCyc, so a group may be only a fragment of its pathway.

1. Glutaminase, EC 1.4.1.13, 1.4.7.1, 3.5.1.2, 3.5.1.38, 4.3.3.6, 6.3.4.2, 6.3.5.2, 6.3.5.4, 6.3.5.5
   L-Glutamine + H2O → L-Glutamate + Ammonium  (cytosol)
   Genes: k141_1_179 or k141_1_180 or k141_47_49 or k141_56_47 or k141_66_14
   Rhea 15889, 15890; KEGG R00256; MetaNetX MNXR100030

2. Glutamate Decarboxylase, EC 4.1.1.15
   L-Glutamate + H+ → 4-Aminobutanoate + CO2  (cytosol)
   Genes: k141_56_9
   Rhea 17785, 17786; KEGG R00261; MetaNetX MNXR95942

3. Glutamate dehydrogenase  NAD, EC 1.4.1.2, 1.4.1.3, 1.4.1.4
   L-Glutamate + H2O + NAD+ ⇌ 2-Oxoglutarate + H+ + NADH + Ammonium  (cytosol)
   Genes: k141_27_35
   Rhea 15133, 15134; KEGG R00243; MetaNetX MNXR100085

4. Glutamate dehydrogenase (NADP), EC 1.4.1.13, 1.4.1.3, 1.4.1.4
   L-Glutamate + H2O + NADP+ ⇌ 2-Oxoglutarate + H+ + NADPH + Ammonium  (cytosol)
   Genes: k141_1_11 or k141_27_35 or k141_47_49
   Rhea 11612, 11613; KEGG R00248; MetaNetX MNXR100086

5. Glutamate synthase  NADH2, EC 1.4.1.14
   2-Oxoglutarate + L-Glutamine + H+ + NADH → 2 L-Glutamate + NAD+  (cytosol)
   Genes: k141_1_66 or k141_47_49
   Rhea 13753, 13754; KEGG R00093; MetaNetX MNXR100289

6. Glutamate synthase (NADPH), EC 1.4.1.13
   2-Oxoglutarate + L-Glutamine + H+ + NADPH → 2 L-Glutamate + NADP+  (cytosol)
   Genes: k141_1_66 or k141_47_49
   Rhea 15501, 15502; KEGG R00114; MetaNetX MNXR100291

7. Glutaminase, EC 1.4.1.13, 1.4.7.1, 3.5.1.2, 3.5.1.38, 4.3.3.6, 6.3.4.2, 6.3.5.2, 6.3.5.4, 6.3.5.5
   L-Glutamine + H2O → L-Glutamate + Ammonium  (periplasm)
   Genes: k141_45_115
   Rhea 15889, 15890; KEGG R00256; MetaNetX MNXR100030

8. UDP N acetylglucosamine diphosphorylase, EC 2.7.7.23
   N-Acetyl-D-glucosamine 1-phosphate + H+ + UTP ⇌ Diphosphate + UDP-N-acetyl-D-galactosamine  (cytosol)
   MetaNetX MNXR105047

Genes: k141_56_9, k141_27_35, k141_1_11, k141_47_49, k141_1_179, k141_1_180, k141_56_47, k141_66_14, k141_45_115, k141_1_66